iYL1228 strain model KP12777: genome-scale metabolic model of Klebsiella pneumoniae strain KP12777
A strain model derived from iYL1228 by gene presence; gene names are those of the reference strain.

The model has 2170 reactions, 1658 metabolites and 1124 genes. Metabolites by compartment: cytosol 971, periplasm 398, extracellular space 289.

Subsystems (reactions, genes):
- Extracellular exchange: 289, 0
- Transport, Outer Membrane Porin: 240, 4
- Glycerophospholipid Metabolism: 197, 20
- Cofactor and Prosthetic Group Biosynthesis: 147, 132
- Tranpsort, Inner Membrane: 141, 113
- Alternate Carbon Metabolism: 136, 119
- Cell Envelope Biosynthesis: 128, 44
- Nucleotide Salvage Pathway: 120, 58
- Transport, Inner Membrane: 86, 86
- Inorganic Ion Transport and Metabolism: 53, 52
- Lipopolysaccharide Biosynthesis / Recycling: 42, 29
- Membrane Lipid Metabolism: 41, 16
- Oxidative Phosphorylation: 37, 72
- Arginine and Proline Metabolism: 35, 40
- Murein Recycling: 30, 26
- Transport, Outer Membrane: 28, 14
- Purine and Pyrimidine Biosynthesis: 24, 22
- Tyrosine, Tryptophan, and Phenylalanine Metabolism: 21, 24
- Methionine Metabolism: 21, 20
- Glycolysis/Gluconeogenesis: 21, 28
- Exchange: 20, 6
- Transport: 19, 3
- tRNA charging: 19, 20
- Valine, Leucine, and Isoleucine Metabolism: 18, 21
- Unassigned: 17, 25
- Threonine and Lysine Metabolism: 17, 20
- Fatty Acid  Biosynthesis: 15, 3
- Vitamin B12 Metabolism: 14, 13
- Histidine Metabolism: 14, 13
- Citric Acid Cycle: 12, 18
- Cysteine Metabolism: 12, 23
- Glycine and Serine Metabolism: 12, 11
- Pyruvate Metabolism: 10, 26
- Pentose Phosphate Pathway: 10, 11
- Murein Biosynthesis: 10, 9
- Tyrosine metabolism: 9, 10
- Benzoate degradation: 8, 13
- Alanine and Aspartate Metabolism: 8, 10
- Anaplerotic Reactions: 8, 9
- Inositol Metabolism: 6, 7
- Nitrogen Metabolism: 6, 4
- Pentose and Glucuronate Interconversions: 6, 6
- Purine Metabolism: 6, 9
- Methylglyoxal Metabolism: 5, 8
- Lysine Metabolism: 5, 5
- Starch and Sucrose Metabolism: 5, 9
- Folate Metabolism: 5, 4
- Glutamate Metabolism: 5, 7
- Butanoate Metabolism: 4, 2
- Glycine, Serine and threonine metabolism: 3, 1
- Biomass and maintenance functions: 3, 1
- Glycerolipid Metabolism: 2, 7
- Tranport: 2, 1
- Phenylalanine Metabolism: 2, 8
- Glyoxylate Metabolism: 2, 2
- Glycerolipid metabolism: 2, 1
- Intracellular source/sink: 2, 0
- Amino acid, ala: 1, 0
- Alanine Aspartate Metabolism: 1, 1
- Transport, Extracellular: 1, 1
- Glutamate metabolism: 1, 2
- Purine Metabolism, Transport: 1, 1
- Riboflavin Metabolism: 1, 1
- Nucleotide Metabolism: 1, 0
- Thiamine Metabolism: 1, 1
- Tryptophan metabolism: 1, 2
- Urea Cycle: 1, 3

Biomass reaction Biomass: 0.007 ADP-L-glycero-D-manno-heptose [cytosol] + 0.621 L-Alanine [cytosol] + 0.306 L-Arginine [cytosol] + 0.204 L-Asparagine [cytosol] + 0.31 L-Aspartate [cytosol] + 71.785 ATP C10H12N5O13P3 [cytosol] + 0.0013 Cardiolipin (tetrahexadecanoyl, n-C16:0) [periplasm] + 0.0004 Cardiolipin (tetrahexadec-9-enoyl, n-C16:1) [periplasm] + 0.0002 Cardiolipin (tetraoctadec-11-enoyl, n-C18:1) [periplasm] + 0.117 CTP C9H12N3O14P3 [cytosol] + 0.078 L-Cysteine [cytosol] + 0.017 DATP C10H12N5O12P3 [cytosol] + 0.022 DCTP C9H12N3O13P3 [cytosol] + 0.022 DGTP C10H12N5O13P3 [cytosol] + 0.142 DTDP-L-rhamnose [cytosol] + 0.017 DTTP C10H13N2O14P3 [cytosol] + 0.011 D-Glucosamine 6-phosphate [cytosol] + 0.251 L-Glutamine [cytosol] + 0.304 L-Glutamate [cytosol] + 0.539 Glycine [cytosol] + 0.124 GTP C10H12N5O14P3 [cytosol] + 66.5191 H2O [cytosol] + 0.089 L-Histidine [cytosol] + 0.199 L-Isoleucine [cytosol] + 0.005 3-Deoxy-D-manno-2-octulosonate [cytosol] + 0.383 L-Leucine [cytosol] + 0.0204 2,3,2'3'-Tetrakis(beta-hydroxymyristoyl)-D-glucosaminyl-1,6-beta-D-glucosamine 1,4'-bisphosphate [cytosol] + 0.239 L-Lysine [cytosol] + 0.053 D-Mannose 1-phosphate [cytosol] + 0.095 L-Methionine [cytosol] + 0.011 Two disacharide linked murein units, pentapeptide crosslinked tetrapeptide (A2pm->D-ala) (middle of chain) [periplasm] + 0.01148 Phosphatidylethanolamine (dihexadecanoyl, n-C16:0) [cytosol] + 0.02952 Phosphatidylethanolamine (dihexadecanoyl, n-C16:0) [periplasm] + 0.00364 Phosphatidylethanolamine (dihexadec-9enoyl, n-C16:1) [cytosol] + 0.00936 Phosphatidylethanolamine (dihexadec-9enoyl, n-C16:1) [periplasm] + 0.00224 Phosphatidylethanolamine (dioctadec-11-enoyl, n-C18:1) [cytosol] + 0.00576 Phosphatidylethanolamine (dioctadec-11-enoyl, n-C18:1) [periplasm] + 0.001185 Phosphatidylglycerol (dihexadecanoyl, n-C16:0) [cytosol] + 0.001015 Phosphatidylglycerol (dihexadecanoyl, n-C16:0) [periplasm] + 0.000377 Phosphatidylglycerol (dihexadec-9-enoyl, n-C16:1) [cytosol] + 0.000323 Phosphatidylglycerol (dihexadec-9-enoyl, n-C16:1) [periplasm] + 0.000215 Phosphatidylglycerol (dioctadec-11-enoyl, n-C18:1) [cytosol] + 0.000185 Phosphatidylglycerol (dioctadec-11-enoyl, n-C18:1) [periplasm] + 0.211 L-Phenylalanine [cytosol] + 0.191 L-Proline [cytosol] + 0.444 L-Serine [cytosol] + 0.265 L-Threonine [cytosol] + 0.066 L-Tryptophan [cytosol] + 0.0408 Tetradecanoate (n-C14:0) [cytosol] + 0.066 L-Tyrosine [cytosol] + 0.003 UDPglucose [cytosol] + 0.076 UDPgalactose [cytosol] + 0.001 UDPgalacturonate [cytosol] + 0.107 UTP C9H11N2O15P3 [cytosol] + 0.319 L-Valine [cytosol] => 71.7 ADP C10H12N5O10P2 [cytosol] + 71.7 H+ [cytosol] + 71.7 Phosphate [cytosol] + 0.51169 Diphosphate [cytosol]